Mitochondrial fatty acid beta oxidation in an organism or community that the file does not name
Subsystem of iCEL1314 (WalhoutLab/eFPA), a genome-scale metabolic model of an organism or community that the file does not name. It holds 18 reactions and 20 genes.

reaction | equation | compartment | EC | gene rule | PMID
RMC0089 | CoA + NAD+ + H2O + FAD + Octadecenoyl-CoA (n-C18:1CoA) => Acetyl-CoA + NADH + H+ + FADH2 + Palmitoleyl-coA | mitochondrion | 1.3.8.7, 4.2.1.17, 1.1.1.211, 1.1.1.35, 2.3.1.16 | (acdh-7 or acdh-8 or acdh-10 or acdh-12) and ((ech-6 or ech-7) or (ech-1.2 or ech-1.1) or ech-3) and ((ech-1.2 or ech-1.1) or (B0272.3 or F54C8.1 or ech-8 or ech-9 or hacd-1)) and (B0303.3 or acaa-2) | -
RMC0088 | 4 CoA + 4 NAD+ + 4 H2O + 3 FAD + Palmitoleyl-coA => 4 Acetyl-CoA + 4 NADH + 4 H+ + 3 FADH2 + Octanoyl-CoA (n-C8:0CoA) | mitochondrion | 1.3.8.7, 5.3.3.8, 4.2.1.17, 1.1.1.211, 1.1.1.35, 2.3.1.16 | (acdh-7 or acdh-8 or acdh-10 or acdh-12) and (ech-4 or B0272.4) and ((ech-6 or ech-7) or (ech-1.2 or ech-1.1) or ech-3) and ((ech-1.2 or ech-1.1) or (B0272.3 or F54C8.1 or ech-8 or ech-9 or hacd-1)) and (B0303.3 or acaa-2) | -
RMC0090 | 5 CoA + 5 NAD+ + 5 H2O + 4 FAD + Vaccenyl coenzyme A => 5 Acetyl-CoA + 5 NADH + 5 H+ + 4 FADH2 + Octanoyl-CoA (n-C8:0CoA) | mitochondrion | 1.3.8.7, 5.3.3.8, 4.2.1.17, 1.1.1.211, 1.1.1.35, 2.3.1.16 | (acdh-7 or acdh-8 or acdh-10 or acdh-12) and (ech-4 or B0272.4) and ((ech-6 or ech-7) or (ech-1.2 or ech-1.1) or ech-3) and ((ech-1.2 or ech-1.1) or (B0272.3 or F54C8.1 or ech-8 or ech-9 or hacd-1)) and (B0303.3 or acaa-2) | -
RMC0091 | 2 CoA + 2 NAD+ + 2 H2O + 2 FAD + linoleic coenzyme A => 2 Acetyl-CoA + 2 NADH + 2 H+ + 2 FADH2 + Intermediary fatty acid C14:2 | mitochondrion | 1.3.8.7, 4.2.1.17, 1.1.1.211, 1.1.1.35, 2.3.1.16 | (acdh-7 or acdh-8 or acdh-10 or acdh-12) and ((ech-6 or ech-7) or (ech-1.2 or ech-1.1) or ech-3) and ((ech-1.2 or ech-1.1) or (B0272.3 or F54C8.1 or ech-8 or ech-9 or hacd-1)) and (B0303.3 or acaa-2) | -
RMC0092 | 3 CoA + 3 NAD+ + 3 H2O + NADPH + 2 FAD + Intermediary fatty acid C14:2 => 3 Acetyl-CoA + 3 NADH + 2 H+ + NADP+ + 2 FADH2 + Octanoyl-CoA (n-C8:0CoA) | mitochondrion | 1.3.8.7, 5.3.3.8, 1.3.1.34, 4.2.1.17, 1.1.1.211, 1.1.1.35, 2.3.1.16 | (acdh-7 or acdh-8 or acdh-10 or acdh-12) and (ech-4 or B0272.4) and (decr-1.2 or decr-1.3) and ((ech-6 or ech-7) or (ech-1.2 or ech-1.1) or ech-3) and ((ech-1.2 or ech-1.1) or (B0272.3 or F54C8.1 or ech-8 or ech-9 or hacd-1)) and (B0303.3 or acaa-2) | -
RMC0093 | 2 CoA + 2 NAD+ + 2 H2O + 2 FAD + dihomo-gamma-linolenyl coenzyme A => 2 Acetyl-CoA + 2 NADH + 2 H+ + 2 FADH2 + Intermediary fatty acid C16:3 | mitochondrion | 1.3.8.7, 4.2.1.17, 1.1.1.211, 1.1.1.35, 2.3.1.16 | (acdh-7 or acdh-8 or acdh-10 or acdh-12) and ((ech-6 or ech-7) or (ech-1.2 or ech-1.1) or ech-3) and ((ech-1.2 or ech-1.1) or (B0272.3 or F54C8.1 or ech-8 or ech-9 or hacd-1)) and (B0303.3 or acaa-2) | -
RMC0094 | CoA + NAD+ + H2O + NADPH + FAD + Intermediary fatty acid C16:3 => Acetyl-CoA + NADH + NADP+ + FADH2 + Intermediary fatty acid C14:2 | mitochondrion | 1.3.8.7, 5.3.3.8, 1.3.1.34, 4.2.1.17, 1.1.1.211, 1.1.1.35, 2.3.1.16 | (acdh-7 or acdh-8 or acdh-10 or acdh-12) and (ech-4 or B0272.4) and (decr-1.2 or decr-1.3) and ((ech-6 or ech-7) or (ech-1.2 or ech-1.1) or ech-3) and ((ech-1.2 or ech-1.1) or (B0272.3 or F54C8.1 or ech-8 or ech-9 or hacd-1)) and (B0303.3 or acaa-2) | -
RMC0095 | 2 CoA + 2 NAD+ + 2 H2O + FAD + C20:4-CoA => 2 Acetyl-CoA + 2 NADH + 2 H+ + FADH2 + Intermediary fatty acid C16:3 | mitochondrion | 1.3.8.7, 5.3.3.8, 4.2.1.17, 1.1.1.211, 1.1.1.35, 2.3.1.16 | (acdh-7 or acdh-8 or acdh-10 or acdh-12) and (ech-4 or B0272.4) and ((ech-6 or ech-7) or (ech-1.2 or ech-1.1) or ech-3) and ((ech-1.2 or ech-1.1) or (B0272.3 or F54C8.1 or ech-8 or ech-9 or hacd-1)) and (B0303.3 or acaa-2) | -
RMC0096 | 2 CoA + 2 NAD+ + 2 H2O + 2 FAD + eicosatetranoyl coenzyme A => 2 Acetyl-CoA + 2 NADH + 2 H+ + 2 FADH2 + Intermediary fatty acid C16:4 | mitochondrion | 1.3.8.7, 4.2.1.17, 1.1.1.211, 1.1.1.35, 2.3.1.16 | (acdh-7 or acdh-8 or acdh-10 or acdh-12) and ((ech-6 or ech-7) or (ech-1.2 or ech-1.1) or ech-3) and ((ech-1.2 or ech-1.1) or (B0272.3 or F54C8.1 or ech-8 or ech-9 or hacd-1)) and (B0303.3 or acaa-2) | -
RMC0097 | 4 CoA + 4 NAD+ + 4 H2O + 2 NADPH + 3 FAD + Intermediary fatty acid C16:4 => 4 Acetyl-CoA + 4 NADH + 2 H+ + 2 NADP+ + 3 FADH2 + Intermediary fatty acid C8:1 | mitochondrion | 1.3.8.7, 5.3.3.8, 1.3.1.34, 4.2.1.17, 1.1.1.211, 1.1.1.35, 2.3.1.16 | (acdh-7 or acdh-8 or acdh-10 or acdh-12) and (ech-4 or B0272.4) and (decr-1.2 or decr-1.3) and ((ech-6 or ech-7) or (ech-1.2 or ech-1.1) or ech-3) and ((ech-1.2 or ech-1.1) or (B0272.3 or F54C8.1 or ech-8 or ech-9 or hacd-1)) and (B0303.3 or acaa-2) | -
RMC0100 | 2 CoA + 2 NAD+ + 2 H2O + FAD + Intermediary fatty acid C8:1 => 2 Acetyl-CoA + 2 NADH + 2 H+ + FADH2 + Butanoyl-CoA | mitochondrion | 1.3.8.7, 5.3.3.8, 4.2.1.17, 1.1.1.211, 1.1.1.35, 2.3.1.16 | (acdh-7 or acdh-8 or acdh-10) and (ech-4 or B0272.4) and ((ech-6 or ech-7) or (ech-1.2 or ech-1.1) or ech-3) and ((ech-1.2 or ech-1.1) or (B0272.3 or F54C8.1 or ech-8 or ech-9 or hacd-1)) and (B0303.3 or acaa-2) | -
RMC0098 | 2 CoA + 2 NAD+ + 2 H2O + FAD + timnodonyl coenzyme A => 2 Acetyl-CoA + 2 NADH + 2 H+ + FADH2 + Intermediary fatty acid C16:4 | mitochondrion | 1.3.8.7, 5.3.3.8, 4.2.1.17, 1.1.1.211, 1.1.1.35, 2.3.1.16 | (acdh-7 or acdh-8 or acdh-10 or acdh-12) and (ech-4 or B0272.4) and ((ech-6 or ech-7) or (ech-1.2 or ech-1.1) or ech-3) and ((ech-1.2 or ech-1.1) or (B0272.3 or F54C8.1 or ech-8 or ech-9 or hacd-1)) and (B0303.3 or acaa-2) | -
RMC0103 | CoA + NAD+ + H2O + FAD + Fatty acyl (C17:iso) coa => Acetyl-CoA + NADH + H+ + FADH2 + Fatty acyl (C15:iso) coa | mitochondrion | 1.3.8.7, 4.2.1.17, 1.1.1.211, 1.1.1.35, 2.3.1.16 | (acdh-7 or acdh-8 or acdh-10 or acdh-12) and ((ech-6 or ech-7) or (ech-1.2 or ech-1.1) or ech-3) and ((ech-1.2 or ech-1.1) or (B0272.3 or F54C8.1 or ech-8 or ech-9 or hacd-1)) and (B0303.3 or acaa-2) | -
RMC0104 | 3 CoA + 3 NAD+ + 3 H2O + 3 FAD + Fatty acyl (C15:iso) coa => 3 Acetyl-CoA + 3 NADH + 3 H+ + 3 FADH2 + Fatty acyl (C9:iso) coa | mitochondrion | 1.3.8.7, 4.2.1.17, 1.1.1.211, 1.1.1.35, 2.3.1.16 | (acdh-7 or acdh-8 or acdh-10 or acdh-12) and ((ech-6 or ech-7) or (ech-1.2 or ech-1.1) or ech-3) and ((ech-1.2 or ech-1.1) or (B0272.3 or F54C8.1 or ech-8 or ech-9 or hacd-1)) and (B0303.3 or acaa-2) | -
RMC0105 | 2 CoA + 2 NAD+ + 2 H2O + 2 FAD + Fatty acyl (C9:iso) coa => 2 Acetyl-CoA + 2 NADH + 2 H+ + 2 FADH2 + Isovaleryl-CoA | mitochondrion | 1.3.8.7, 4.2.1.17, 1.1.1.211, 1.1.1.35, 2.3.1.16 | (acdh-7 or acdh-8 or acdh-10) and ((ech-6 or ech-7) or (ech-1.2 or ech-1.1) or ech-3) and ((ech-1.2 or ech-1.1) or (B0272.3 or F54C8.1 or ech-8 or ech-9 or hacd-1)) and (B0303.3 or acaa-2) | -
RMC0106 | CoA + NAD+ + H2O + FAD + cis-11,12-methyleneoctadecanoyl coa => Acetyl-CoA + NADH + H+ + FADH2 + cis-9,10-methylenehexadecanoyl coa | mitochondrion | 1.3.8.7, 4.2.1.17, 1.1.1.211, 1.1.1.35, 2.3.1.16 | (acdh-7 or acdh-8 or acdh-10 or acdh-12) and ((ech-6 or ech-7) or (ech-1.2 or ech-1.1) or ech-3) and ((ech-1.2 or ech-1.1) or (B0272.3 or F54C8.1 or ech-8 or ech-9 or hacd-1)) and (B0303.3 or acaa-2) | -
RMC0107 | 3 CoA + 3 NAD+ + 3 H2O + 3 FAD + cis-9,10-methylenehexadecanoyl coa => 3 Acetyl-CoA + 3 NADH + 3 H+ + 3 FADH2 + cis-3,4-methylenedecanoyl coa | mitochondrion | 1.3.8.7, 4.2.1.17, 1.1.1.211, 1.1.1.35, 2.3.1.16 | (acdh-7 or acdh-8 or acdh-10 or acdh-12) and ((ech-6 or ech-7) or (ech-1.2 or ech-1.1) or ech-3) and ((ech-1.2 or ech-1.1) or (B0272.3 or F54C8.1 or ech-8 or ech-9 or hacd-1)) and (B0303.3 or acaa-2) | -
RMC0126 | CoA + NAD+ + H2O + FAD + Stearoyl-CoA (n-C18:0CoA) => Acetyl-CoA + NADH + H+ + FADH2 + Palmitoyl-CoA (n-C16:0CoA) | mitochondrion | 1.3.8.7, 4.2.1.17, 1.1.1.211, 1.1.1.35, 2.3.1.16 | (acdh-7 or acdh-8 or acdh-10 or acdh-12) and ((ech-6 or ech-7) or (ech-1.2 or ech-1.1) or ech-3) and ((ech-1.2 or ech-1.1) or (B0272.3 or F54C8.1 or ech-8 or ech-9 or hacd-1)) and (B0303.3 or acaa-2) | -